Reactions with no subsystem in an organism or community that the file does not name (part 1 of 2)
Subsystem of iGD1348_working (diCenzo-GC/ViNE_Reconstruction), a genome-scale metabolic model of an organism or community that the file does not name. It holds 382 reactions and 356 genes.

reaction | equation | compartment | EC | gene rule | PMID
rxn01241a: Pyruvate dehydrogenase complex E3   Dihydrolipoamide dehydrogenase | NAD + Dihydrolipoamide <-> NADH + H+ + Lipoamide | cytosol | 1.8.1.4 | smc01035 | -
rxn01241b: 2-oxoglutarate dehydrogenase E3 component | NAD + Dihydrolipoamide <-> NADH + H+ + Lipoamide | cytosol | 1.8.1.4 | smc02487 | -
rxn01241c: Dihydrolipoamide dehydrogenase   branched chain amino acid catabolism | NAD + Dihydrolipoamide <-> NADH + H+ + Lipoamide | cytosol | 1.8.1.4 | smc03204 | -
rxn09240: Sulfate adenyltransferase | H2O + ATP + GTP + Sulfate <-> Phosphate + PPi + GDP + APS | cytosol | - | smc00091 and smc00090 | -
rxn02302: O-Acetyl-L-homoserine succinate-lyase | H2O + O-Succinyl-L-homoserine -> NH3 + Succinate + H+ + 2-Oxobutyrate | cytosol | - | smc02595 or smc01976 | -
rxn03194: (S)-2-aceto-2-hydroxybutanoate synthase | 2-Oxobutyrate + 2-Hydroxyethyl-ThPP <-> TPP + 2-Aceto-2-hydroxybutanoate | cytosol | 2.2.1.6 | smc01431 and (smc01430) | -
rxn02185: Acetolactate synthase | TPP + ALCTT <-> Pyruvate + 2-Hydroxyethyl-ThPP | cytosol | 2.2.1.6 | smc01431 and (smc01430) | -
rxn08291_c0: D-Amino acid dehydrogenase | H2O + FAD + H+ + D-Alanine <-> NH3 + Pyruvate + FADH2 | cytosol | 1.4.99.1 | smc03265 or smc00797 or smc03200 | -
rxnBIOMASS: Biomass reaction | 1e-05 NAD + 1e-05 NADH + 1e-05 NADPH + 1e-05 NADP + 1e-05 CoA + 1e-05 FAD + 1e-05 Pyridoxal phosphate + 1e-05 Mn2+ + 1e-05 Zn2+ + 1e-05 GSH + 1e-05 TPP + 1e-05 Ca2+ + 1e-05 Tetrahydrofolate + 1e-05 BIOT + 1e-05 Oxidized glutathione + 0.000263561 Putrescine + 1e-05 5-10-Methylenetetrahydrofolate + 1e-05 Co2+ + 0.00616751 Glycogen + 1e-05 Calomide + 1e-05 K+ + 1e-05 Riboflavin + 1e-05 Mg + 5.2742e-05 Spermidine + 1e-05 Folate + 1e-05 PAN + 1e-05 Na+ + 1e-05 FADH2 + 1e-05 Bactoprenyl diphosphate + 1e-05 Phytoene + 1e-05 Fe2+ + 1e-05 fe3 + 1e-05 hemeA + 0.00110449 DNA + 0.000554097 Protein + 0.00279939 RNA + 0.117493 Poly-beta-hydroxybutyrate + 1e-05 Holo-[carboxylase] + 1e-05 Ubiquinone-8 + 0.0216369 Peptidoglycan polymer (n subunits) + 3.32191e-05 Total CL lipids + 0.000622968 n subunits high molecular weight succinoglycan + 0.00249187 n subunits low molecular weight succinoglycan + 0.00875833 Complete LPS + 0.000243784 Total MMPE lipids + 4.11726e-05 Total OL lipids + 0.00118685 Total PC lipids + 0.000286745 Total PE lipids + 0.000157222 Total PG lipids + 1e-05 Polyphosphate n+1 + 4.03134e-05 Total SL lipids -> Biomass + 1e-05 Apo-[carboxylase] + 0.00616751 glycogen(n-1) + 0.0216369 Peptidoglycan polymer (n-1 subunits) + 0.000622968 n-1 subunits high molecular weight succinoglycan + 0.00249187 n-1 subunits low molecular weight succinoglycan + 1e-05 Polyphosphate n | cytosol | - | smc01874 and smc01865 and smc01873 and smc00811 and (smc01872) and smc01860 and smc04459 and smc00654 and smc02792 | -
rxn08615: glycogen synthase (ADPGlc) | ADPglucose + glycogen(n-1) <-> ADP + H+ + Glycogen | cytosol | 2.4.1.21 | smc03924 and smc03922 | -
rxn05740_c0: cpd00155 phosphorylase | Phosphate + Glycogen <-> Glucose-1-phosphate + glycogen(n-1) | cytosol | - | smc04460 | -
symbiosis_c0: Nitrogen fixing symbiosis reaction | L-Alanine [cytosol] + L-Aspartate [cytosol] + L-Arginine [cytosol] + 3 H+ [cytosol] + Glycogen [cytosol] + Palmitate [cytosol] + Fixed ammonium [cytosol] + 0.01 Symbiosis cofactors [cytosol] -> L-Alanine [extracellular space] + L-Aspartate [extracellular space] + glycogen(n-1) [cytosol] + Fixed ammonium [extracellular space] | several | - | - | -
rxn10199: Peptidoglycan subunit flippase and addition | Undecaprenyl-diphospho-N-acetylmuramoyl--N-acetylglucosamine-L-ala-D-glu-meso-2-6-diaminopimeloyl-D-ala-D-ala + Peptidoglycan polymer (n-1 subunits) <-> H+ + Bactoprenyl diphosphate + Peptidoglycan polymer (n subunits) | cytosol | - | smc01334 and smc01123 | -
rxnEPSShmw: HMW Succinoglycan biosynthesis | n-1 subunits high molecular weight succinoglycan + EPSI intermediate - 1 galactose 7 glucose 1 acetyl 1 succinyl 1 pyruvate -> Bactoprenyl diphosphate + n subunits high molecular weight succinoglycan | cytosol | - | smb20961 and smb20944 and (smb20941) | -
rxnEPSSlmw2: HMW Succinoglycan cleavage | n subunits high molecular weight succinoglycan + n-1 subunits low molecular weight succinoglycan -> n-1 subunits high molecular weight succinoglycan + n subunits low molecular weight succinoglycan | cytosol | - | smb20955 or (smb20932 and smb21466 and smb21465) | -
rxnEPSSlmw: LMW Succinoglycan biosynthesis | EPSI intermediate - 1 galactose 7 glucose 1 acetyl 1 succinyl 1 pyruvate + n-1 subunits low molecular weight succinoglycan -> Bactoprenyl diphosphate + n subunits low molecular weight succinoglycan | cytosol | - | smb20961 and smb20950 | -
rxnPolyPi1: Polyphosphate kinase | ATP + Polyphosphate n <-> ADP + Polyphosphate n+1 | cytosol | - | smc00618 or sma0172 or sma0670 | -
rxn02187: Acetolactate methylmutase | ALCTT <-> 2-Oxo-3-hydroxyisovalerate | cytosol | 5.4.99.3 | smc04346 | -
rxn12192: Ribosome biogenesis, tRNA modification, protein translation | 4.2 ATP + 19930 GTP + 319 L-Lysyl-tRNA + 1197 L-Alanyl-tRNA + 1015 L-Leucyl-tRNA + 730 L-Arginyl-tRNA + 289 Gln-tRNA(Gln) + 843 Glycyl-tRNA(Gly) + 213 L-Methionyl-tRNA + 578 L-Seryl-tRNA(Ser) + 755 L-Valyl-tRNA(Val) + 501 L-Prolyl-tRNA(Pro) + 228 L-Tyrosyl-tRNA(Tyr) + 529 L-Aspartyl-tRNA(Asp) + 582 L-Glutamyl-tRNA-Glu + 210 L-Histidyl-tRNA(His) + 513 L-Threonyl-tRNA(Thr) + 93 L-Cysteinyl-tRNA(Cys) + 546 L-Isoleucyl-tRNA(Ile) + 30 N-Formylmethionyl-tRNA + 263 Asn-tRNA(Asn) + 393 L-Phenylalanyl-tRNA(Phe) + 138 L-Tryptophanyl-tRNA(Trp) -> 9964 H2O + 4.2 ADP + 19934.2 Phosphate + 19930 GDP + 228 tRNA(Tyr) + 1197 tRNA(Ala) + 730 tRNA(Arg) + 263 tRNA(Asn) + 529 tRNA(Asp) + 93 tRNA(Cys) + 289 tRNA(Gln) + 582 tRNA-Glu + 843 tRNA(Gly) + 210 tRNA(His) + 546 tRNA(Ile) + 1015 tRNA(Leu) + 319 tRNA(Lys) + 243 tRNA(Met) + 393 tRNA(Phe) + 501 tRNA(Pro) + 578 tRNA(Ser) + 513 tRNA(Thr) + 138 tRNA(Trp) + 755 tRNA(Val) + N-formylmethionine containing protein | cytosol | - | smc00323 and smc00335 and smc00363 and smc00364 and smc01152 and smc04434 and (smc00565) and smc00567 and smc00568 and smc01803 and smc01804 and smc01369 and smc01321 and smc01320 and smc01319 and smc01318 and smc01314 and smc01313 and smc01310 and smc01309 and smc01308 and smc01307 and smc01306 and smc01305 and smc01304 and smc01303 and smc01302 and smc01301 and smc01300 and smc01299 and smc01298 and smc01297 and smc01296 and smc01295 and smc01294 and smc01293 and smc01292 and smc01291 and smc01290 and smc01287 and smc01286 and smc01283 and smc02101 and smc00485 and smc03934 and smc02692 and smc00704 and smc03990 and smc04003 and smc03770 and smc03772 and smc03859 and smc03863 and smc03881 and smb20995 and smc01722 and smc02651 and smc02098 and smc02310 and smc02914 and smc00362 and smc02436 and smc02100 and smc01312 and (smc01311 or smc01326) and smc02405 and (smc00579) and (smc00357) and (smc00349) and smc01720 and smc03861 and smc02652 and smc03860 and smc01333 and smc00427 and smc03775 | -
rxnProtDF: Protein N-formylmethionine cleavage | N-formylmethionine containing protein -> N-Formyl-L-methionine + Protein | cytosol | - | smc00298 or smb21002 | -
rxn05229: NCAIR synthetase and NCAIR mutase | ATP + H2CO3 + AIR -> ADP + Phosphate + H+ + 5'-Phosphoribosyl-4-carboxy-5-aminoimidazole | cytosol | - | smc04001 and smc04002 | -
rxn09562: guanylate kinase (GMP:dATP) | ATP + GMP <-> ADP + GDP | cytosol | - | smc00577 | -
rxn05294: DNA synthesis and partitioning | 100 H2O + 100 ATP + 18.95 dATP + 31.05 dGTP + 31.05 dCTP + 18.95 TTP -> 100 ADP + 100 Phosphate + 100 PPi + 100 H+ + DNA | cytosol | - | (smc02789) and smc01375 and smc02905 and smc01190 and smc00415 and smc00586 and smc02802 and smc00561 and smc01567 and smc02857 and smc01142 and smc01233 and (smc00018 or smc02327 or smc00867) and (smc02850) and smc01878 and smc01231 and smc02782 and smc01761 and smc01018 and smc01364 and smc00617 and smc01167 and smc02496 and smc02800 and smc02801 | -
rxn13784: RNA transcription | 100 H2O + 121.91 ATP + 28.09 GTP + 28.09 CTP + 21.91 UTP -> 100 ADP + 100 Phosphate + 100 PPi + 100 H+ + RNA | cytosol | - | smc01285 and smc01317 and smc01316 and smc02408 and smc01563 and (smc01218 or sma0149) and smc02912 and smc01778 and smc01322 and smc02796 and smc02700 | -
rxn05460: 3-oxooctadecanoyl-ACP synthase | H+ + hexadecanoyl-acp + Malonyl-acyl-carrierprotein- -> CO2 + ACP + 3-Oxooctodecanoyl-ACP | cytosol | 2.3.1.0 | smc00574 and smc00327 | -
rxnUS5: 3-oxo-cis-delta-7-tetradecenoyl-ACP synthase | H+ + Malonyl-acyl-carrierprotein- + (5Z)-dodec-5-enoyl-ACP <-> CO2 + ACP + 3-oxo-cis-delta-7-tetradecenoyl-ACP | cytosol | - | smc00574 and smc00327 | -
rxnVLCFA1: malonyl-ACP:[acyl-carrier-protein] transferase | Malonyl-CoA + ACP <-> CoA + Malonyl-acyl-carrierprotein- | cytosol | - | smc00571 and smc04278 | -
rxnVLCFA2: Acetoacetyl-ACP synthase VLCFA | Acetyl-CoA + H+ + Malonyl-acyl-carrierprotein- <-> CoA + CO2 + Acetoacetyl-ACP | cytosol | - | smc04273 and smc04275 | -
rxnVLCFA3: Acetoacetyl-ACP dehydrogenase VLCFA | NADP + (R)-3-Hydroxybutanoyl-[acyl-carrier protein] <-> NADPH + H+ + Acetoacetyl-ACP | cytosol | - | smc04270 | -
rxnVLCFA22: 3-oxo-tetradecanoyl-ACP synthase VLCFA | H+ + Dodecanoyl-ACP + Malonyl-acyl-carrierprotein- <-> CO2 + 3-oxotetradecanoyl-acp + ACP | cytosol | - | smc04273 and smc04275 | -
rxnVLCFA23: 3-oxo-tetradecanoyl-ACP dehydrogenase VLCFA | NADP + HMA <-> NADPH + H+ + 3-oxotetradecanoyl-acp | cytosol | - | smc04270 | -
rxnPG1: C16:1-SN-glycerol-3-phosphate acetyltransferase reaction 1 | Phosphate + palmitoleoyl-ACP <-> ACP + palmitoleoyl-phosphate | cytosol | - | smc01784 | -
rxnPG7: C16:0-SN-glycerol-3-phosphate acetyltransferase reaction 1 | Phosphate + hexadecanoyl-acp <-> ACP + palmitic-phosphate | cytosol | - | smc01784 | -
rxnPG13: C18:1-SN-glycerol-3-phosphate acetyltransferase reaction 1 | Phosphate + cis-vaccenoyl-ACP <-> ACP + cis-vaccenoyl-phosphate | cytosol | - | smc01784 | -
rxnOL1: Lyso-ornithine lipid biosynthesis (C16:0) | Ornithine + hexadecanoyl-acp <-> ACP + Lyso-ornithine-1-palmitic | cytosol | - | smc01127 | -
rxnOL2: Ornithine lipid biosynthesis (C16:0/C18:1) | Lyso-ornithine-1-palmitic + cis-vaccenoyl-ACP <-> ACP + Ornithine-1-palmitic-2-cis-vaccenoyl | cytosol | - | smc01116 | -
rxnOL3: Lyso-ornithine lipid biosynthesis (C18:0) | Ornithine + Octadecanoyl-ACP <-> ACP + Lyso-ornithine-1-steric | cytosol | - | smc01127 | -
rxnOL4: Ornithine lipid biosynthesis (C18:0/C16:1) | Lyso-ornithine-1-steric + palmitoleoyl-ACP <-> ACP + Ornithine-1-steric-2-palmitoleoyl | cytosol | - | smc01116 | -
rxnOL7: Lyso-ornithine lipid biosynthesis (C18:1) | Ornithine + cis-vaccenoyl-ACP <-> ACP + Lyso-ornithine-1-cis-vaccenoyl | cytosol | - | smc01127 | -
rxnOL8: Ornithine lipid biosynthesis (C18:1/C18:1) | Lyso-ornithine-1-cis-vaccenoyl + cis-vaccenoyl-ACP <-> ACP + Ornithine-1-cis-vaccenoyl-2-cis-vaccenoyl | cytosol | - | smc01116 | -
rxnOL9: Ornithine lipid biosynthesis (C18:0/C18:1) | Lyso-ornithine-1-steric + cis-vaccenoyl-ACP <-> ACP + Ornithine-1-steric-2-cis-vaccenoyl | cytosol | - | smc01116 | -
rxnNFBS1: Malonyl-ACP:[acyl-carrier-protein] transferase   Nod factor biosynthesis | Malonyl-CoA + ACP <-> CoA + Malonyl-NodF | cytosol | - | (smc00571) and sma0852 | -
rxnNFBS2: Oxo-acyl-NodF (16:1) synthase | H+ + Malonyl-NodF + cis-delta-7-tetradecenoyl-ACP -> CO2 + ACP + Oxo acyl NodF 16 1 | cytosol | - | sma0853 | -
rxnNFBS9: Nod factor acyltransferase | Oxo acyl NodF 16 1 reduced dehydrated + deacetylated tetra-GlcNac <-> ACP + Acylated, deacetylated tetra-GlcNac | cytosol | - | sma0869 | -
rxnNFBS10: Nod factor acetyltransferase | Acetyl-CoA + Acylated, deacetylated tetra-GlcNac <-> CoA + H+ + Acetylated, acylated, deacetylated tetra-GlcNac | cytosol | - | sma0772 | -
rxnNFBS13: Nod factor sulfotransferase | 3-phosphoadenylylsulfate + Acetylated, acylated, deacetylated tetra-GlcNac <-> Adenosine 3-5-bisphosphate + Nod factor | cytosol | - | sma0851 | -
rxnNFBS14: Adenosine-3 5-bisphosphate 3-phosphohydrolase | H2O + Adenosine 3-5-bisphosphate -> Phosphate + AMP | cytosol | - | smb21225 or smc01952 | -
rxnNFBS3: Oxo-acyl-NodF (16:1) reductase | NADPH + H+ + Oxo acyl NodF 16 1 <-> NADP + Oxo acyl NodF 16 1 reduced | cytosol | - | sma0854 or smc00572 | -
rxnNFBS4: Oxo-acyl-NodF (16:1) dehydratase | Oxo acyl NodF 16 1 reduced <-> H2O + Oxo acyl NodF 16 1 reduced dehydrated | cytosol | - | smc02092 | -
rxnOL11: OL(C18:0/C18:1) cyclopropanation | S-Adenosyl-L-methionine + Ornithine-1-steric-2-cis-vaccenoyl -> S-Adenosyl-homocysteine + H+ + Ornithine-1-steric-2-cis-vaccenoyl(cyclopropanated) | cytosol | - | smc02654 | -
rxnMMPE1: PE methylation (34:2) | S-Adenosyl-L-methionine + Phosphatidylethanolamine-1-cis-vaccenoyl-2-palmitoleoyl <-> S-Adenosyl-homocysteine + H+ + Monomethyl-phosphatidylethanolamine-1-cis-vaccenoyl-2-palmitoleoyl | cytosol | - | smc00414 | -
rxnDMPE1: MMPE methylation (34:2) | S-Adenosyl-L-methionine + Monomethyl-phosphatidylethanolamine-1-cis-vaccenoyl-2-palmitoleoyl <-> S-Adenosyl-homocysteine + H+ + Dimethyl-phosphatidylethanolamine-1-cis-vaccenoyl-2-palmitoleoyl | cytosol | - | smc00414 | -
rxnPC1: DMPE methylation (34:2) | S-Adenosyl-L-methionine + Dimethyl-phosphatidylethanolamine-1-cis-vaccenoyl-2-palmitoleoyl <-> S-Adenosyl-homocysteine + H+ + Phosphatidylcholine-1-cis-vaccenoyl-2-palmitoleoyl | cytosol | - | smc00414 | -
rxnMMPE2: PE methylation (34:1) | S-Adenosyl-L-methionine + Phosphatidylethanolamine-1-cis-vaccenoyl-2-palmitic <-> S-Adenosyl-homocysteine + H+ + Monomethyl-phosphatidylethanolamine-1-cis-vaccenoyl-2-palmitic | cytosol | - | smc00414 | -
rxnDMPE2: MMPE methylation (34:1) | S-Adenosyl-L-methionine + Monomethyl-phosphatidylethanolamine-1-cis-vaccenoyl-2-palmitic <-> S-Adenosyl-homocysteine + H+ + Dimethyl-phosphatidylethanolamine-1-cis-vaccenoyl-2-palmitic | cytosol | - | smc00414 | -
rxnPC3: DMPE methylation (34:1) | S-Adenosyl-L-methionine + Dimethyl-phosphatidylethanolamine-1-cis-vaccenoyl-2-palmitic <-> S-Adenosyl-homocysteine + H+ + Phosphatidylcholine-1-cis-vaccenoyl-2-palmitic | cytosol | - | smc00414 | -
rxnMMPE6: PE methylation (36:2) | S-Adenosyl-L-methionine + Phosphatidylethanolamine-1 2-cis-vaccenoyl <-> S-Adenosyl-homocysteine + H+ + Monomethyl-phosphatidylethanolamine-1 2-cis-vaccenoyl | cytosol | - | smc00414 | -
rxnDMPE3: MMPE methylation (36:2) | S-Adenosyl-L-methionine + Monomethyl-phosphatidylethanolamine-1 2-cis-vaccenoyl <-> S-Adenosyl-homocysteine + H+ + Dimethyl-phosphatidylethanolamine-1 2-cis-vaccenoyl | cytosol | - | smc00414 | -
rxnPC8: DMPE methylation (36:2) | S-Adenosyl-L-methionine + Dimethyl-phosphatidylethanolamine-1 2-cis-vaccenoyl <-> S-Adenosyl-homocysteine + H+ + Phosphatidylcholine-1 2-cis-vaccenoyl | cytosol | - | smc00414 | -
rxnDGTS2: S-adenosylmethionine-diacylgycerolhomoserine-N-methlytransferase | 300 S-Adenosyl-L-methionine + DGHS <-> 300 S-Adenosyl-homocysteine + DGTS | cytosol | - | smc01847 | -
rxnPC10: PC(C36:2) cyclopropanation | S-Adenosyl-L-methionine + Phosphatidylcholine-1 2-cis-vaccenoyl -> S-Adenosyl-homocysteine + H+ + Phosphatidylcholine-1-cis-vaccenoyl(cyclopropanated)-2-cis-vaccenoyl | cytosol | - | smc02654 | -
rxnPC11: PC(C37:2) cyclopropanation | S-Adenosyl-L-methionine + Phosphatidylcholine-1-cis-vaccenoyl(cyclopropanated)-2-cis-vaccenoyl -> S-Adenosyl-homocysteine + H+ + Phosphatidylcholine-1-cis-vaccenoyl(cyclopropanated)-2-cis-vaccenoyl(cyclopropanated) | cytosol | - | smc02654 | -
rxnPC: Overall PC reaction | 0.9 Phosphatidylcholine-1-cis-vaccenoyl-2-palmitoleoyl + 7 Phosphatidylcholine-1-cis-vaccenoyl-2-palmitic + 1.05 Phosphatidylcholine-1-cis-vaccenoyl-2-palmitoleoyl(cyclopropanated) + 1.05 Phosphatidylcholine-1-cis-vaccenoyl(cyclopropanated)-2-palmitoleoyl + 2.9 Phosphatidylcholine-1-cis-vaccenoyl(cyclopropanated)-2-palmitic + 47.2 Phosphatidylcholine-1 2-cis-vaccenoyl + 35.5 Phosphatidylcholine-1-cis-vaccenoyl(cyclopropanated)-2-cis-vaccenoyl + 4.4 Phosphatidylcholine-1-cis-vaccenoyl(cyclopropanated)-2-cis-vaccenoyl(cyclopropanated) -> Total PC lipids | cytosol | - | - | -
rxnPC9: Phosphatidylcholine synthase (36:2) | Choline + CDP-1-cis-vaccenoyl-2-cis-vaccenoyl-sn-glycerol-3-phosphate <-> CMP + H+ + Phosphatidylcholine-1 2-cis-vaccenoyl | cytosol | - | smc00247 | -
rxnMMPE7: MMPE(C36:2) cyclopropanation | S-Adenosyl-L-methionine + Monomethyl-phosphatidylethanolamine-1 2-cis-vaccenoyl -> S-Adenosyl-homocysteine + H+ + Monomethyl-phosphatidylethanolamine-1-cis-vaccenoyl(cyclopropanated)-2-cis-vaccenoyl | cytosol | - | smc02654 | -
rxnMMPE8: MMPE(C37:2) cyclopropanation | S-Adenosyl-L-methionine + Monomethyl-phosphatidylethanolamine-1-cis-vaccenoyl(cyclopropanated)-2-cis-vaccenoyl -> S-Adenosyl-homocysteine + H+ + Monomethyl-phosphatidylethanolamine-1-cis-vaccenoyl(cyclopropanated)-2-cis-vaccenoyl(cyclopropanated) | cytosol | - | smc02654 | -
rxnMMPE: Overall MMPE reaction | 0.9 Monomethyl-phosphatidylethanolamine-1-cis-vaccenoyl-2-palmitoleoyl + 7 Monomethyl-phosphatidylethanolamine-1-cis-vaccenoyl-2-palmitic + 1.05 Monomethyl-phosphatidylethanolamine-1-cis-vaccenoyl-2-palmitoleoyl(cyclopropanated) + 1.05 Monomethyl-phosphatidylethanolamine-1-cis-vaccenoyl(cyclopropanated)-2-palmitoleoyl + 2.9 Monomethyl-phosphatidylethanolamine-1-cis-vaccenoyl(cyclopropanated)-2-palmitic + 47.2 Monomethyl-phosphatidylethanolamine-1 2-cis-vaccenoyl + 35.5 Monomethyl-phosphatidylethanolamine-1-cis-vaccenoyl(cyclopropanated)-2-cis-vaccenoyl + 4.4 Monomethyl-phosphatidylethanolamine-1-cis-vaccenoyl(cyclopropanated)-2-cis-vaccenoyl(cyclopropanated) -> Total MMPE lipids | cytosol | - | - | -
rxnPC7: PC(C34:1) cyclopropanation | S-Adenosyl-L-methionine + Phosphatidylcholine-1-cis-vaccenoyl-2-palmitic -> S-Adenosyl-homocysteine + H+ + Phosphatidylcholine-1-cis-vaccenoyl(cyclopropanated)-2-palmitic | cytosol | - | smc02654 | -
rxnPC4: Phosphatidylcholine synthase (34:1) | Choline + CDP-1-cis-vaccenoyl-2-palmitic-sn-glycerol-3-phosphate <-> CMP + H+ + Phosphatidylcholine-1-cis-vaccenoyl-2-palmitic | cytosol | - | smc00247 | -
rxnMMPE5: MMPE(C34:1) cyclopropanation | S-Adenosyl-L-methionine + Monomethyl-phosphatidylethanolamine-1-cis-vaccenoyl-2-palmitic -> S-Adenosyl-homocysteine + H+ + Monomethyl-phosphatidylethanolamine-1-cis-vaccenoyl(cyclopropanated)-2-palmitic | cytosol | - | smc02654 | -
rxnPC5: PC(C34:2) cyclopropanation | S-Adenosyl-L-methionine + Phosphatidylcholine-1-cis-vaccenoyl-2-palmitoleoyl -> S-Adenosyl-homocysteine + H+ + Phosphatidylcholine-1-cis-vaccenoyl-2-palmitoleoyl(cyclopropanated) | cytosol | - | smc02654 | -
rxnPC6: PC(C34:2 2) cyclopropanation | S-Adenosyl-L-methionine + Phosphatidylcholine-1-cis-vaccenoyl-2-palmitoleoyl -> S-Adenosyl-homocysteine + H+ + Phosphatidylcholine-1-cis-vaccenoyl(cyclopropanated)-2-palmitoleoyl | cytosol | - | smc02654 | -
rxnPC2: Phosphatidylcholine synthase (34:2) | Choline + CDP-1-cis-vaccenoyl-2-palmitoleoyl-sn-glycerol-3-phosphate <-> CMP + H+ + Phosphatidylcholine-1-cis-vaccenoyl-2-palmitoleoyl | cytosol | - | smc00247 | -
rxnMMPE3: MMPE(C34:2) cyclopropanation | S-Adenosyl-L-methionine + Monomethyl-phosphatidylethanolamine-1-cis-vaccenoyl-2-palmitoleoyl -> S-Adenosyl-homocysteine + H+ + Monomethyl-phosphatidylethanolamine-1-cis-vaccenoyl-2-palmitoleoyl(cyclopropanated) | cytosol | - | smc02654 | -
rxnMMPE4: MMPE(C34:2 2) cyclopropanation | S-Adenosyl-L-methionine + Monomethyl-phosphatidylethanolamine-1-cis-vaccenoyl-2-palmitoleoyl -> S-Adenosyl-homocysteine + H+ + Monomethyl-phosphatidylethanolamine-1-cis-vaccenoyl(cyclopropanated)-2-palmitoleoyl | cytosol | - | smc02654 | -
rxnOL: Overall OL reaction | 5.3 Ornithine-1-cis-vaccenoyl-2-cis-vaccenoyl(cyclopropanated) + 49.8 Ornithine-1-steric-2-cis-vaccenoyl(cyclopropanated) + 0.6 Ornithine-1-cis-vaccenoyl(cyclopropanated)-2-cis-vaccenoyl(cyclopropanated) + 0.5 Ornithine-1-palmitic-2-cis-vaccenoyl + 0.7 Ornithine-1-steric-2-palmitoleoyl + Ornithine-1-palmitic-2-cis-vaccenoyl(cyclopropanated) + 2.1 Ornithine-1-steric-2-palmitoleoyl(cyclopropanated) + 3 Ornithine-1-cis-vaccenoyl-2-cis-vaccenoyl + 37.1 Ornithine-1-steric-2-cis-vaccenoyl -> Total OL lipids | cytosol | - | - | -
rxnOL10: OL(C18:1/C18:1) cyclopropanation | S-Adenosyl-L-methionine + Ornithine-1-cis-vaccenoyl-2-cis-vaccenoyl -> S-Adenosyl-homocysteine + H+ + Ornithine-1-cis-vaccenoyl-2-cis-vaccenoyl(cyclopropanated) | cytosol | - | smc02654 | -
rxnOL12: OL(C18:1/C19:1) cyclopropanation | S-Adenosyl-L-methionine + Ornithine-1-cis-vaccenoyl-2-cis-vaccenoyl(cyclopropanated) -> S-Adenosyl-homocysteine + H+ + Ornithine-1-cis-vaccenoyl(cyclopropanated)-2-cis-vaccenoyl(cyclopropanated) | cytosol | - | smc02654 | -
rxnOL6: OL(C18:0/C16:1) cyclopropanation | S-Adenosyl-L-methionine + Ornithine-1-steric-2-palmitoleoyl -> S-Adenosyl-homocysteine + H+ + Ornithine-1-steric-2-palmitoleoyl(cyclopropanated) | cytosol | - | smc02654 | -
rxnOL5: OL(C16:0/C18:1) cyclopropanation | S-Adenosyl-L-methionine + Ornithine-1-palmitic-2-cis-vaccenoyl -> S-Adenosyl-homocysteine + H+ + Ornithine-1-palmitic-2-cis-vaccenoyl(cyclopropanated) | cytosol | - | smc02654 | -
rxnPG14: C18:1-SN-glycerol-3-phosphate acetyltransferase reaction 2 | Glycerol-3-phosphate + cis-vaccenoyl-phosphate -> Phosphate + 1-cis-vaccenoyl-sn-glycerol-3-phosphate | cytosol | - | smc01362 | -
rxnPG15: C16:1-SN-glycerol-3-phosphate acetyltransferase (C18:1) | 1-cis-vaccenoyl-sn-glycerol-3-phosphate + palmitoleoyl-ACP -> ACP + 1-cis-vaccenoyl-2-palmitoleoyl-sn-glycerol-3-phosphate | cytosol | - | smc00714 | -
rxnPG16: Phosphatidate cytidylyltransferase (C34:2) | CTP + H+ + 1-cis-vaccenoyl-2-palmitoleoyl-sn-glycerol-3-phosphate <-> PPi + CDP-1-cis-vaccenoyl-2-palmitoleoyl-sn-glycerol-3-phosphate | cytosol | - | smc02096 | -
rxnPG17: Phosphatidylglycerol synthase (C34:2) | Glycerol-3-phosphate + CDP-1-cis-vaccenoyl-2-palmitoleoyl-sn-glycerol-3-phosphate <-> CMP + H+ + Phosphatidylglycerophosphate-1-cis-vaccenoyl-2-palmitoleoyl | cytosol | - | smc00601 | -
rxnPG18: Phosphatidylglycerol phosphatase (C34:2) | H2O + Phosphatidylglycerophosphate-1-cis-vaccenoyl-2-palmitoleoyl -> Phosphate + H+ + Phosphatidylglycerol-1-cis-vaccenoyl-2-palmitoleoyl | cytosol | - | smc04406 | -
rxnPG27: PG(C34:2) cyclopropanation | S-Adenosyl-L-methionine + Phosphatidylglycerol-1-cis-vaccenoyl-2-palmitoleoyl -> S-Adenosyl-homocysteine + H+ + Phosphatidylglycerol-1-cis-vaccenoyl-2-palmitoleoyl(cyclopropanated) | cytosol | - | smc02654 | -
rxnPG: Overall PG reaction | 1.4 Phosphatidylglycerol-1 2-palmitic-2-palmitic + 1.8 Phosphatidylglycerol-1-cis-vaccenoyl-2-palmitoleoyl + 24.9 Phosphatidylglycerol-1-cis-vaccenoyl-2-palmitic + 1.7 Phosphatidylglycerol-1-palmitic-2-cis-vaccenoyl + 1.1 Phosphatidylglycerol-1-cis-vaccenoyl-2-palmitoleoyl(cyclopropanated) + 1.1 Phosphatidylglycerol-1-cis-vaccenoyl(cyclopropanated)-2-palmitoleoyl + 2.6 Phosphatidylglycerol-1-cis-vaccenoyl(cyclopropanated)-2-palmitic + 57.3 Phosphatidylglycerol-1-cis-vaccenoyl-2-cis-vaccenoyl + 7.3 Phosphatidylglycerol-1-cis-vaccenoyl(cyclopropanated)-2-cis-vaccenoyl + 0.3 Phosphatidylglycerol-1-cis-vaccenoyl(cyclopropanated)-2-cis-vaccenoyl(cyclopropanated) + 0.4 Phosphatidylglycerol-1-palmitoleoyl-2-palmitic -> Total PG lipids | cytosol | - | - | -
rxnCL6: Cardiolipin synthase (C70:2) | 2 Phosphatidylglycerol-1-cis-vaccenoyl-2-palmitoleoyl(cyclopropanated) <-> Glycerol + Cardiolipin-1 2-(1-cis-vaccenoyl-2-palmitoleoyl(cyclopropanated)) | cytosol | - | smc02076 | -
rxnCL1: Cardiolipin synthase (C64:2) | 2 Phosphatidylglycerol-1-palmitoleoyl-2-palmitic <-> Glycerol + Cardiolipin-1 2-(1-palmitoleoyl-2-palmitic) | cytosol | - | smc02076 | -
rxnCL2: Cardiolipin synthase (C64:0) | 2 Phosphatidylglycerol-1 2-palmitic-2-palmitic <-> Glycerol + Cardiolipin-1 2-(1 2-palmitic) | cytosol | - | smc02076 | -
rxnCL3: Cardiolipin synthase (C68:4) | 2 Phosphatidylglycerol-1-cis-vaccenoyl-2-palmitoleoyl <-> Glycerol + Cardiolipin-1 2-(1-cis-vaccenoyl-2-palmitoleoyl) | cytosol | - | smc02076 | -
rxnCL4: Cardiolipin synthase (C68:2) | 2 Phosphatidylglycerol-1-cis-vaccenoyl-2-palmitic <-> Glycerol + Cardiolipin-1 2-(1-cis-vaccenoyl-2-palmitic) | cytosol | - | smc02076 | -
rxnCL5: Cardiolipin synthase (C68:2 2) | 2 Phosphatidylglycerol-1-palmitic-2-cis-vaccenoyl <-> Glycerol + Cardiolipin-1 2-(1-palmitoleoyl-2-palmitic) | cytosol | - | smc02076 | -
rxnCL7: Cardiolipin synthase (C70:2 2) | 2 Phosphatidylglycerol-1-cis-vaccenoyl(cyclopropanated)-2-palmitoleoyl <-> Glycerol + Cardiolipin-1 2-(1-cis-vaccenoyl(cyclopropanated)-2-palmitoleoyl) | cytosol | - | smc02076 | -
rxnCL8: Cardiolipin synthase (C70:2) | 2 Phosphatidylglycerol-1-cis-vaccenoyl(cyclopropanated)-2-palmitic <-> Glycerol + Cardiolipin-1 2-(1-cis-vaccenoyl(cyclopropanated)-2-palmitic) | cytosol | - | smc02076 | -
rxnCL9: Cardiolipin synthase (C72:4) | 2 Phosphatidylglycerol-1-cis-vaccenoyl-2-cis-vaccenoyl <-> Glycerol + Cardiolipin-1 2-(1-cis-vaccenoyl-2-cis-vaccenoyl) | cytosol | - | smc02076 | -
rxnCL10: Cardiolipin synthase (C74:4) | 2 Phosphatidylglycerol-1-cis-vaccenoyl(cyclopropanated)-2-cis-vaccenoyl <-> Glycerol + Cardiolipin-1 2-(1-cis-vaccenoyl(cyclopropanated)-2-cis-vaccenoyl) | cytosol | - | smc02076 | -
rxnCL11: Cardiolipin synthase (C76:4) | 2 Phosphatidylglycerol-1-cis-vaccenoyl(cyclopropanated)-2-cis-vaccenoyl(cyclopropanated) <-> Glycerol + Cardiolipin-1 2-(1-cis-vaccenoyl(cyclopropanated)-2-cis-vaccenoyl(cyclopropanated)) | cytosol | - | smc02076 | -
rxnCL: Overall CL reaction | 0.4 Cardiolipin-1 2-(1-palmitoleoyl-2-palmitic) + 7.3 Cardiolipin-1 2-(1-cis-vaccenoyl(cyclopropanated)-2-cis-vaccenoyl) + 0.3 Cardiolipin-1 2-(1-cis-vaccenoyl(cyclopropanated)-2-cis-vaccenoyl(cyclopropanated)) + 1.4 Cardiolipin-1 2-(1 2-palmitic) + 1.8 Cardiolipin-1 2-(1-cis-vaccenoyl-2-palmitoleoyl) + 24.9 Cardiolipin-1 2-(1-cis-vaccenoyl-2-palmitic) + 1.7 Cardiolipin-1 2-(1-palmitoleoyl-2-palmitic) + 1.1 Cardiolipin-1 2-(1-cis-vaccenoyl-2-palmitoleoyl(cyclopropanated)) + 1.1 Cardiolipin-1 2-(1-cis-vaccenoyl(cyclopropanated)-2-palmitoleoyl) + 2.6 Cardiolipin-1 2-(1-cis-vaccenoyl(cyclopropanated)-2-palmitic) + 57.3 Cardiolipin-1 2-(1-cis-vaccenoyl-2-cis-vaccenoyl) -> Total CL lipids | cytosol | - | - | -
rxnPG28: PG(C34:2 2) cyclopropanation | S-Adenosyl-L-methionine + Phosphatidylglycerol-1-cis-vaccenoyl-2-palmitoleoyl -> S-Adenosyl-homocysteine + H+ + Phosphatidylglycerol-1-cis-vaccenoyl(cyclopropanated)-2-palmitoleoyl | cytosol | - | smc02654 | -
rxnPE1: Phosphatidylserine syntase (34:2) | L-Serine + CDP-1-cis-vaccenoyl-2-palmitoleoyl-sn-glycerol-3-phosphate -> CMP + H+ + Phosphatidylserine-1-cis-vaccenoyl-2-palmitoleoyl | cytosol | - | smc00552 | -
rxnPE2: Phosphatidylserine decarboxylase (34:2) | H+ + Phosphatidylserine-1-cis-vaccenoyl-2-palmitoleoyl <-> CO2 + Phosphatidylethanolamine-1-cis-vaccenoyl-2-palmitoleoyl | cytosol | - | smc00551 | -
rxnPE5: PE(C35:2) cyclopropanation | S-Adenosyl-L-methionine + Phosphatidylethanolamine-1-cis-vaccenoyl-2-palmitoleoyl -> S-Adenosyl-homocysteine + H+ + Phosphatidylethanolamine-1-cis-vaccenoyl-2-palmitoloeyl(cyclopropanated) | cytosol | - | smc02654 | -
rxnPE: Overall PE reaction | 35.5 Phosphatidylethanolamine-1-cis-vaccenoyl(cyclopropanated)-2-cis-vaccenoyl + 4.4 Phosphatidylethanolamine-1-cis-vaccenoyl(cyclopropanated)-2-cis-vaccenoyl(cyclopropanated) + 0.9 Phosphatidylethanolamine-1-cis-vaccenoyl-2-palmitoleoyl + 7 Phosphatidylethanolamine-1-cis-vaccenoyl-2-palmitic + 1.05 Phosphatidylethanolamine-1-cis-vaccenoyl-2-palmitoloeyl(cyclopropanated) + 1.05 Phosphatidylethanolamine-1-cis-vaccenoyl(cyclopropanated)-2-palmitoloeyl + 2.9 Phosphatidylethanolamine-1-cis-vaccenoyl(cyclopropanated)-2-palmitic + 47.2 Phosphatidylethanolamine-1 2-cis-vaccenoyl -> Total PE lipids | cytosol | - | - | -
rxnPE6: PE(C35:2 2) cyclopropanation | S-Adenosyl-L-methionine + Phosphatidylethanolamine-1-cis-vaccenoyl-2-palmitoleoyl -> S-Adenosyl-homocysteine + H+ + Phosphatidylethanolamine-1-cis-vaccenoyl(cyclopropanated)-2-palmitoloeyl | cytosol | - | smc02654 | -
rxnSL5: Diacylglycerol kinase (34:2) | ATP + 1-cis-vaccenoyl-2-palmitoleoyl <-> ADP + H+ + 1-cis-vaccenoyl-2-palmitoleoyl-sn-glycerol-3-phosphate | cytosol | - | smc04213 | -
rxnPG19: C16:0-SN-glycerol-3-phosphate acetyltransferase (C18:1) | hexadecanoyl-acp + 1-cis-vaccenoyl-sn-glycerol-3-phosphate -> ACP + 1-cis-vaccenoyl-2-palmitic-sn-glycerol-3-phosphate | cytosol | - | smc00714 | -
rxnPG20: Phosphatidate cytidylyltransferase (C34:1) | CTP + H+ + 1-cis-vaccenoyl-2-palmitic-sn-glycerol-3-phosphate <-> PPi + CDP-1-cis-vaccenoyl-2-palmitic-sn-glycerol-3-phosphate | cytosol | - | smc02096 | -
rxnPG21: Phosphatidylglycerol synthase (C34:1) | Glycerol-3-phosphate + CDP-1-cis-vaccenoyl-2-palmitic-sn-glycerol-3-phosphate <-> CMP + H+ + Phosphatidylglycerophosphate-1-cis-vaccenoyl-2-palmitic | cytosol | - | smc00601 | -
rxnPG22: Phosphatidylglycerol phosphatase (C34:1) | H2O + Phosphatidylglycerophosphate-1-cis-vaccenoyl-2-palmitic -> Phosphate + H+ + Phosphatidylglycerol-1-cis-vaccenoyl-2-palmitic | cytosol | - | smc04406 | -
rxnPG34: PG(C34:1) cyclopropanation | S-Adenosyl-L-methionine + Phosphatidylglycerol-1-cis-vaccenoyl-2-palmitic -> S-Adenosyl-homocysteine + H+ + Phosphatidylglycerol-1-cis-vaccenoyl(cyclopropanated)-2-palmitic | cytosol | - | smc02654 | -
rxnPE3: Phosphatidylserine syntase (34:1) | L-Serine + CDP-1-cis-vaccenoyl-2-palmitic-sn-glycerol-3-phosphate -> CMP + H+ + Phosphatidylserine-1-cis-vaccenoyl-2-palmitic | cytosol | - | smc00552 | -
rxnPE4: Phosphatidylserine decarboxylase (34:1) | H+ + Phosphatidylserine-1-cis-vaccenoyl-2-palmitic <-> CO2 + Phosphatidylethanolamine-1-cis-vaccenoyl-2-palmitic | cytosol | - | smc00551 | -
rxnPE7: PE(C35:1) cyclopropanation | S-Adenosyl-L-methionine + Phosphatidylethanolamine-1-cis-vaccenoyl-2-palmitic -> S-Adenosyl-homocysteine + H+ + Phosphatidylethanolamine-1-cis-vaccenoyl(cyclopropanated)-2-palmitic | cytosol | - | smc02654 | -
rxnSL7: Diacylglycerol kinase (34:1) | ATP + 1-cis-vaccenoyl-2-palmitic <-> ADP + H+ + 1-cis-vaccenoyl-2-palmitic-sn-glycerol-3-phosphate | cytosol | - | smc04213 | -
rxnPG35: C18:1-SN-glycerol-3-phosphate acetyltransferase (C18:1) | 1-cis-vaccenoyl-sn-glycerol-3-phosphate + cis-vaccenoyl-ACP -> ACP + 1-cis-vaccenoyl-2-cis-vaccenoyl-sn-glycerol-3-phosphate | cytosol | - | smc02490 or smc02158 | -
rxnPG36: Phosphatidate cytidylyltransferase (C36:2) | CTP + H+ + 1-cis-vaccenoyl-2-cis-vaccenoyl-sn-glycerol-3-phosphate <-> PPi + CDP-1-cis-vaccenoyl-2-cis-vaccenoyl-sn-glycerol-3-phosphate | cytosol | - | smc02096 | -
rxnPG37: Phosphatidylglycerol synthase (C36:2) | Glycerol-3-phosphate + CDP-1-cis-vaccenoyl-2-cis-vaccenoyl-sn-glycerol-3-phosphate <-> CMP + H+ + Phosphatidylglycerophosphate-1-cis-vaccenoyl-2-cis-vaccenoyl | cytosol | - | smc00601 | -
rxnPG38: Phosphatidylglycerol phosphatase (C36:2) | H2O + Phosphatidylglycerophosphate-1-cis-vaccenoyl-2-cis-vaccenoyl -> Phosphate + H+ + Phosphatidylglycerol-1-cis-vaccenoyl-2-cis-vaccenoyl | cytosol | - | smc04406 | -
rxnPG39: PG(C36:2) cyclopropanation | S-Adenosyl-L-methionine + Phosphatidylglycerol-1-cis-vaccenoyl-2-cis-vaccenoyl -> S-Adenosyl-homocysteine + H+ + Phosphatidylglycerol-1-cis-vaccenoyl(cyclopropanated)-2-cis-vaccenoyl | cytosol | - | smc02654 | -
rxnPG40: PG(C37:2) cyclopropanation | S-Adenosyl-L-methionine + Phosphatidylglycerol-1-cis-vaccenoyl(cyclopropanated)-2-cis-vaccenoyl -> S-Adenosyl-homocysteine + H+ + Phosphatidylglycerol-1-cis-vaccenoyl(cyclopropanated)-2-cis-vaccenoyl(cyclopropanated) | cytosol | - | smc02654 | -
rxnPE8: Phosphatidylserine syntase (36:2) | L-Serine + CDP-1-cis-vaccenoyl-2-cis-vaccenoyl-sn-glycerol-3-phosphate -> CMP + H+ + Phosphatidylserine-1 2-cis-vaccenoyl | cytosol | - | smc00552 | -
rxnPE9: Phosphatidylserine decarboxylase (36:2) | H+ + Phosphatidylserine-1 2-cis-vaccenoyl <-> CO2 + Phosphatidylethanolamine-1 2-cis-vaccenoyl | cytosol | - | smc00551 | -
rxnPE10: PE(C36:2) cyclopropanation | S-Adenosyl-L-methionine + Phosphatidylethanolamine-1 2-cis-vaccenoyl -> S-Adenosyl-homocysteine + H+ + Phosphatidylethanolamine-1-cis-vaccenoyl(cyclopropanated)-2-cis-vaccenoyl | cytosol | - | smc02654 | -
rxnPE11: PE(C37:2) cyclopropanation | S-Adenosyl-L-methionine + Phosphatidylethanolamine-1-cis-vaccenoyl(cyclopropanated)-2-cis-vaccenoyl -> S-Adenosyl-homocysteine + H+ + Phosphatidylethanolamine-1-cis-vaccenoyl(cyclopropanated)-2-cis-vaccenoyl(cyclopropanated) | cytosol | - | smc02654 | -
rxnSL18: Diacylglycerol kinase (36:2) | ATP + 1-cis-vaccenoyl-2-cis-vaccenoyl-sn-glycerol <-> ADP + H+ + 1-cis-vaccenoyl-2-cis-vaccenoyl-sn-glycerol-3-phosphate | cytosol | - | smc04213 | -
rxnSL22: C18:0-SN-glycerol-3-phosphate acetyltransferase (C18:1) | Octadecanoyl-ACP + 1-cis-vaccenoyl-sn-glycerol-3-phosphate -> ACP + 1-cis-vaccenoyl-2-steric-sn-glycerol-3-phosphate | cytosol | - | smc00714 | -
rxnSL23: Diacylglycerol kinase (36:1) | ATP + 1-cis-vaccenoyl-2-steric-sn-glycerol <-> ADP + H+ + 1-cis-vaccenoyl-2-steric-sn-glycerol-3-phosphate | cytosol | - | smc04213 | -
rxnPG8: C16:0-SN-glycerol-3-phosphate acetyltransferase reaction 2 | Glycerol-3-phosphate + palmitic-phosphate -> Phosphate + 1-palmitic-sn-glycerol-3-phosphate | cytosol | - | smc01362 | -
rxnPG9: C16:0-SN-glycerol-3-phosphate acetyltransferase (C16:0) | hexadecanoyl-acp + 1-palmitic-sn-glycerol-3-phosphate -> ACP + 1 2-palmitic-sn-glycerol-3-phosphate | cytosol | - | smc00714 | -
rxnPG10: Phosphatidate cytidylyltransferase (C32:0) | CTP + H+ + 1 2-palmitic-sn-glycerol-3-phosphate <-> PPi + CDP-1 2-palmitic-sn-glycerol-3-phosphate | cytosol | - | smc02096 | -
rxnPG11: Phosphatidylglycerol synthase (C32:0) | Glycerol-3-phosphate + CDP-1 2-palmitic-sn-glycerol-3-phosphate <-> CMP + H+ + Phosphatidylglycerophosphate-1 2-palmitic | cytosol | - | smc00601 | -
rxnPG12: Phosphatidylglycerol phosphatase (C32:0) | H2O + Phosphatidylglycerophosphate-1 2-palmitic -> Phosphate + H+ + Phosphatidylglycerol-1 2-palmitic-2-palmitic | cytosol | - | smc04406 | -
rxnSL3: Diacylglycerol kinase (32:0) | ATP + 1 2-palmitic-sn-glycerol <-> ADP + H+ + 1 2-palmitic-sn-glycerol-3-phosphate | cytosol | - | smc04213 | -
rxnPG23: C18:1-SN-glycerol-3-phosphate acetyltransferase (C16:0) | 1-palmitic-sn-glycerol-3-phosphate + cis-vaccenoyl-ACP -> ACP + 1-palmitic-2-cis-vaccenoyl-sn-glycerol-3-phosphate | cytosol | - | smc02490 or smc02158 | -
rxnPG24: Phosphatidate cytidylyltransferase (C34:1 2) | CTP + H+ + 1-palmitic-2-cis-vaccenoyl-sn-glycerol-3-phosphate <-> PPi + CDP-1-palmitic-2-cis-vaccenoyl-sn-glycerol-3-phosphate | cytosol | - | smc02096 | -
rxnPG25: Phosphatidylglycerol synthase (C34:1 2) | Glycerol-3-phosphate + CDP-1-palmitic-2-cis-vaccenoyl-sn-glycerol-3-phosphate <-> CMP + H+ + Phosphatidylglycerophosphate-1-palmitic-2-cis-vaccenoyl | cytosol | - | smc00601 | -
rxnPG26: Phosphatidylglycerol phosphatase (C34:1 2) | H2O + Phosphatidylglycerophosphate-1-palmitic-2-cis-vaccenoyl -> Phosphate + H+ + Phosphatidylglycerol-1-palmitic-2-cis-vaccenoyl | cytosol | - | smc04406 | -
rxnSL9: Diacylglycerol kinase (34:1 2) | ATP + 1-palmitic-2-cis-vaccenoyl <-> ADP + H+ + 1-palmitic-2-cis-vaccenoyl-sn-glycerol-3-phosphate | cytosol | - | smc04213 | -
rxnSL14: C18:1-SN-glycerol-3-phosphate acetyltransferase (C16:0) | 1-palmitic-sn-glycerol-3-phosphate + cis-vaccenoyl-ACP -> ACP + 1-palmitic-2-cis-vaccenoyl-sn-glycerol-3-phosphate | cytosol | - | smc00714 | -
rxnSL15: Diacylglycerol kinase (35:2) | ATP + 1-palmitic-2-cis-vaccenoyl-sn-glycerol <-> ADP + H+ + 1-palmitic-2-cis-vaccenoyl-sn-glycerol-3-phosphate | cytosol | - | smc04213 | -
rxnPG2: C16:1-SN-glycerol-3-phosphate acetyltransferase reaction 2 | Glycerol-3-phosphate + palmitoleoyl-phosphate -> Phosphate + 1-palmitoleoyl-sn-glycerol-3-phosphate | cytosol | - | smc01362 | -
rxnPG3: C16:0-SN-glycerol-3-phosphate acetyltransferase (C16:1) | hexadecanoyl-acp + 1-palmitoleoyl-sn-glycerol-3-phosphate -> ACP + 1-palmitoleoyl-2-palmitic-sn-glycerol-3-phosphate | cytosol | - | smc00714 | -
rxnPG4: Phosphatidate cytidylyltransferase (C32:1) | CTP + H+ + 1-palmitoleoyl-2-palmitic-sn-glycerol-3-phosphate <-> PPi + CDP-1-palmitoleoyl-2-palmitic-sn-glycerol-3-phosphate | cytosol | - | smc02096 | -
rxnPG5: Phosphatidylglycerol synthase (C32:1) | Glycerol-3-phosphate + CDP-1-palmitoleoyl-2-palmitic-sn-glycerol-3-phosphate <-> CMP + H+ + Phosphatidylglycerophosphate-1-palmitoleoyl-2-palmitic | cytosol | - | smc00601 | -
rxnPG6: Phosphatidylglycerol phosphatase (C32:1) | H2O + Phosphatidylglycerophosphate-1-palmitoleoyl-2-palmitic -> Phosphate + H+ + Phosphatidylglycerol-1-palmitoleoyl-2-palmitic | cytosol | - | smc04406 | -
rxnSL1: Diacylglycerol kinase (32:1) | ATP + 1-palmitoleoyl-2-palmitic-sn-glycerol <-> ADP + H+ + 1-palmitoleoyl-2-palmitic-sn-glycerol-3-phosphate | cytosol | - | smc04213 | -
rxnUS6: 3-oxo-cis-delta-7-tetradecenoyl-ACP dehydrogenase | NADP + (3R)-3-hydroxy-cis-delta-7-tetradecenoyl-ACP <-> NADPH + H+ + 3-oxo-cis-delta-7-tetradecenoyl-ACP | cytosol | - | smc00572 | -
rxn05461: 3-oxooctadecanoyl-ACP dehydrogenase | NADPH + H+ + 3-Oxooctodecanoyl-ACP <-> NADP + 3-Hydroxyoctodecanoyl-ACP | cytosol | 1.1.1.0 | smc00572 | -
rxn05462: (R)-3-hydroxy-octadecanoyl-ACP dehydratase | 3-Hydroxyoctodecanoyl-ACP <-> H2O + trans-Octodec-2-enoyl-ACP | cytosol | 4.2.1.0 | smc02092 or smc00328 | -
rxn05464: trans-Octadec-2-enoyl-ACP reductase | NADH + H+ + trans-Octodec-2-enoyl-ACP -> NAD + Octadecanoyl-ACP | cytosol | 1.3.1.0 | smc00326 | -